Andres (Talon-Jost/SynCom): beta-alanine biosynthesis I
Organism: an organism or community that the file does not name
7 reactions and 25 genes.

1. Putrescine:oxygen oxidoreductase (deaminating), EC 1.4.3.22
   H2O + O2 + Putrescine => H2O2 + NH3 + 4-Aminobutanal  (cytosol)
   KEGG R01151; MetaNetX MNXR103334

2. 1H-Imidazole-4-ethanamine:oxygen oxidoreductase (deaminating) (copper-containing), EC 1.4.3.22
   H2O + O2 + Histamine => H2O2 + NH3 + Imidazole acetaldehyde  (cytosol)
   KEGG R02150; MetaNetX MNXR95850

3. Tryptamine:oxygen oxidoreductase(deaminating)(flavin-containing), EC 1.4.3.4, 1.4.3.9
   H2O + O2 + Tryptamine => H2O2 + NH3 + Indoleacetaldehyde  (cytosol)
   Genes: gnl_DSMZ_unitig_0_quiver_consensus_1566758_1568098
   KEGG R02173; MetaNetX MNXR104952

4. p-cumic alcohol:NAD+ oxidoreductase, EC 1.2.1.8
   H2O + Betaine aldehyde + NAD => 2 H+ + NADH + BET  (cytosol)
   Genes: gnl_DSMZ_unitig_0_quiver_consensus_1266793_1265372 or gnl_DSMZ_unitig_0_quiver_consensus_1271599_1270178 or gnl_DSMZ_unitig_0_quiver_consensus_2336076_2337554 or gnl_DSMZ_unitig_0_quiver_consensus_240730_242166 or gnl_DSMZ_unitig_0_quiver_consensus_2514505_2512925 or gnl_DSMZ_unitig_0_quiver_consensus_2675802_2677316 or gnl_DSMZ_unitig_0_quiver_consensus_3129301_3130752 or gnl_DSMZ_unitig_0_quiver_consensus_3346291_3347859 or gnl_DSMZ_unitig_0_quiver_consensus_3474534_3475952 or gnl_DSMZ_unitig_0_quiver_consensus_3923670_3925286 or gnl_DSMZ_unitig_0_quiver_consensus_3929091_3930542 or gnl_DSMZ_unitig_0_quiver_consensus_398703_397282 or gnl_DSMZ_unitig_0_quiver_consensus_4062040_4060589 or gnl_DSMZ_unitig_0_quiver_consensus_4098362_4096929 or gnl_DSMZ_unitig_0_quiver_consensus_4192410_4190968 or gnl_DSMZ_unitig_0_quiver_consensus_4339104_4340543 or gnl_DSMZ_unitig_0_quiver_consensus_4456500_4457888 or gnl_DSMZ_unitig_0_quiver_consensus_5575875_5574460 or gnl_DSMZ_unitig_0_quiver_consensus_5932829_5931387 or gnl_DSMZ_unitig_0_quiver_consensus_6231957_6233459 or gnl_DSMZ_unitig_0_quiver_consensus_6529508_6530965 or gnl_DSMZ_unitig_0_quiver_consensus_6531133_6532788 or gnl_DSMZ_unitig_0_quiver_consensus_6859512_6858040 or gnl_DSMZ_unitig_0_quiver_consensus_819159_820610
   KEGG R02565; MetaNetX MNXR96237

5. p-Cumic alcohol:NADP+ oxidoreductase, EC 1.2.1.8
   H2O + Betaine aldehyde + NADP <=> 2 H+ + NADPH + BET  (cytosol)
   Genes: gnl_DSMZ_unitig_0_quiver_consensus_1266793_1265372 or gnl_DSMZ_unitig_0_quiver_consensus_1271599_1270178 or gnl_DSMZ_unitig_0_quiver_consensus_2336076_2337554 or gnl_DSMZ_unitig_0_quiver_consensus_240730_242166 or gnl_DSMZ_unitig_0_quiver_consensus_2514505_2512925 or gnl_DSMZ_unitig_0_quiver_consensus_2675802_2677316 or gnl_DSMZ_unitig_0_quiver_consensus_3129301_3130752 or gnl_DSMZ_unitig_0_quiver_consensus_3346291_3347859 or gnl_DSMZ_unitig_0_quiver_consensus_3474534_3475952 or gnl_DSMZ_unitig_0_quiver_consensus_3923670_3925286 or gnl_DSMZ_unitig_0_quiver_consensus_3929091_3930542 or gnl_DSMZ_unitig_0_quiver_consensus_398703_397282 or gnl_DSMZ_unitig_0_quiver_consensus_4062040_4060589 or gnl_DSMZ_unitig_0_quiver_consensus_4098362_4096929 or gnl_DSMZ_unitig_0_quiver_consensus_4192410_4190968 or gnl_DSMZ_unitig_0_quiver_consensus_4339104_4340543 or gnl_DSMZ_unitig_0_quiver_consensus_4456500_4457888 or gnl_DSMZ_unitig_0_quiver_consensus_5575875_5574460 or gnl_DSMZ_unitig_0_quiver_consensus_5932829_5931387 or gnl_DSMZ_unitig_0_quiver_consensus_6231957_6233459 or gnl_DSMZ_unitig_0_quiver_consensus_6529508_6530965 or gnl_DSMZ_unitig_0_quiver_consensus_6531133_6532788 or gnl_DSMZ_unitig_0_quiver_consensus_6859512_6858040 or gnl_DSMZ_unitig_0_quiver_consensus_819159_820610
   KEGG R02566; MetaNetX MNXR96238

6. primary-amine oxidase, EC 1.4.3.22
   H2O + O2 + 1,3-Propanediamine => H2O2 + NH3 + 3-Aminopropanal  (cytosol)
   KEGG R03139; MetaNetX MNXR107977

7. rxn03639, EC 1.4.3.22
   H2O + O2 + N-Methylputrescine => H2O2 + NH3 + 4-Methylaminobutanal  (cytosol)
   KEGG R05334; MetaNetX MNXR109492

Genes: gnl_DSMZ_unitig_0_quiver_consensus_1566758_1568098, gnl_DSMZ_unitig_0_quiver_consensus_1266793_1265372, gnl_DSMZ_unitig_0_quiver_consensus_1271599_1270178, gnl_DSMZ_unitig_0_quiver_consensus_2336076_2337554, gnl_DSMZ_unitig_0_quiver_consensus_240730_242166, gnl_DSMZ_unitig_0_quiver_consensus_2514505_2512925, gnl_DSMZ_unitig_0_quiver_consensus_2675802_2677316, gnl_DSMZ_unitig_0_quiver_consensus_3129301_3130752, gnl_DSMZ_unitig_0_quiver_consensus_3346291_3347859, gnl_DSMZ_unitig_0_quiver_consensus_3474534_3475952, gnl_DSMZ_unitig_0_quiver_consensus_3923670_3925286, gnl_DSMZ_unitig_0_quiver_consensus_3929091_3930542, gnl_DSMZ_unitig_0_quiver_consensus_398703_397282, gnl_DSMZ_unitig_0_quiver_consensus_4062040_4060589, gnl_DSMZ_unitig_0_quiver_consensus_4098362_4096929, gnl_DSMZ_unitig_0_quiver_consensus_4192410_4190968, gnl_DSMZ_unitig_0_quiver_consensus_4339104_4340543, gnl_DSMZ_unitig_0_quiver_consensus_4456500_4457888, gnl_DSMZ_unitig_0_quiver_consensus_5575875_5574460, gnl_DSMZ_unitig_0_quiver_consensus_5932829_5931387, gnl_DSMZ_unitig_0_quiver_consensus_6231957_6233459, gnl_DSMZ_unitig_0_quiver_consensus_6529508_6530965, gnl_DSMZ_unitig_0_quiver_consensus_6531133_6532788, gnl_DSMZ_unitig_0_quiver_consensus_6859512_6858040, gnl_DSMZ_unitig_0_quiver_consensus_819159_820610